AGORA2 Clostridioides difficile ATCC 9689: Caffeine metabolism
Organism: Clostridioides difficile ATCC 9689
5 reactions and 2 genes.

- Water + O2 + Paraxanthine => 1,7-Dimethyluric acid + Hydrogen peroxide in the cytosol. 1,7-dimethylxanthine:oxygen oxidoreductase, encoded by WP_018112632.1.
- 1-Methylxanthine + Water + O2 => 1-Methyluric acid + Hydrogen peroxide in the cytosol. 1-methylxanthine:oxygen oxidoreductase, encoded by WP_018112632.1.
- 3,7-Dimethylxanthine + Water + O2 => 3,7-Dimethyluric acid + Hydrogen peroxide in the cytosol. 3,7-dimethylxanthine:oxygen oxidoreductase, encoded by WP_018112632.1.
- trans-caffeate + proton <=> 3,4-Dihydroxystyrene + Carbon dioxide in the cytosol. Caffeate carboxy-lyase, encoded by WP_009897704.1.
- 7-Methylxanthine + Water + O2 => 7-Methyluric acid + Hydrogen peroxide in the cytosol. 7-methylxanthine:oxygen oxidoreductase, encoded by WP_018112632.1.